A KEGG organism pathway
Organism: Pseudomonas aeruginosa PAO1 (Prokaryotes > Bacteria > other Gammaproteobacteria > Pseudomonas)
Projected from a reference pathway through KEGG orthologs, so not all of it need apply to this organism.

## Reaction sequence 1
1) L-Arginine => N2-Succinyl-L-arginine. Succinyl-CoA + L-Arginine <=> CoA + N2-Succinyl-L-arginine (R00832, EC 2.3.1.109). Catalysed by arginine N-succinyltransferase: aruF (PA0896), aruG (PA0897).
2) N2-Succinyl-L-arginine => N2-Succinyl-L-ornithine. N2-Succinyl-L-arginine + 2 H2O <=> N2-Succinyl-L-ornithine + CO2 + 2 Ammonia (R04189, EC 3.5.3.23). Catalysed by succinylarginine dihydrolase: aruB (PA0899).
3) N2-Succinyl-L-ornithine => N-Succinyl-L-glutamate 5-semialdehyde. N2-Succinyl-L-ornithine + 2-Oxoglutarate <=> N-Succinyl-L-glutamate 5-semialdehyde + L-Glutamate (R04217, EC 2.6.1.81). Catalysed by succinylornithine aminotransferase: aruC (PA0895).
4) N-Succinyl-L-glutamate 5-semialdehyde => N-Succinyl-L-glutamate. N-Succinyl-L-glutamate 5-semialdehyde + NAD+ + H2O <=> N-Succinyl-L-glutamate + NADH + H+ (R05049, EC 1.2.1.71). Catalysed by succinylglutamic semialdehyde dehydrogenase: aruD (PA0898).
5) N-Succinyl-L-glutamate => L-Glutamate. N-Succinyl-L-glutamate + H2O <=> L-Glutamate + Succinate (R00411, EC 3.5.1.96). Catalysed by succinylglutamate desuccinylase: aruE (PA0901).

## Reaction sequence 2
1) L-Glutamate => L-Glutamyl 5-phosphate. ATP + L-Glutamate <=> ADP + L-Glutamyl 5-phosphate (R00239, EC 2.7.2.11). Catalysed by glutamate 5-kinase: proB (PA4565).
2) L-Glutamyl 5-phosphate => L-Glutamate 5-semialdehyde. L-Glutamate 5-semialdehyde + Orthophosphate + NADP+ <=> L-Glutamyl 5-phosphate + NADPH + H+ (R03313, EC 1.2.1.41). Catalysed by glutamate-5-semialdehyde dehydrogenase: proA (PA4007).
3) L-Glutamate 5-semialdehyde <=> (S)-1-Pyrroline-5-carboxylate. L-Glutamate 5-semialdehyde <=> (S)-1-Pyrroline-5-carboxylate + H2O (R03314). Non-enzymatic.
4) (S)-1-Pyrroline-5-carboxylate <=> L-Proline. L-Proline + NADP+ <=> (S)-1-Pyrroline-5-carboxylate + NADPH + H+ (R01251, EC 1.5.1.2). Catalysed by pyrroline-5-carboxylate reductase: proC (PA0393).

## Reaction sequence 3 (genes listed for only part of it)
1) Putrescine => N-Acetylputrescine. Reaction R01156. No gene is listed for this step.
2) N-Acetylputrescine => N4-Acetylaminobutanal. N-Acetylputrescine + H2O + Oxygen <=> N4-Acetylaminobutanal + Ammonia + Hydrogen peroxide (R04025, EC 1.4.3.4). Catalysed by monoamine oxidase: PA0421.
3) N4-Acetylaminobutanal => 4-Acetamidobutanoate. N4-Acetylaminobutanal + NAD+ + H2O <=> 4-Acetamidobutanoate + NADH + H+ (R05050, EC 1.2.1.3). Catalysed by aldehyde dehydrogenase (NAD+): PA4899.
4) 4-Acetamidobutanoate => 4-Aminobutanoate. Reaction R01987. No gene is listed for this step.

## Reaction sequence 4
1) L-Proline => (S)-1-Pyrroline-5-carboxylate. L-Proline + Quinone <=> (S)-1-Pyrroline-5-carboxylate + Hydroquinone (R01253, EC 1.5.5.2). Catalysed by RHH-type transcriptional regulator, proline utilization regulon repressor / proline dehydrogenase / delta 1-pyrroline-5-carboxylate dehydrogenase: putA (PA0782).
2) (S)-1-Pyrroline-5-carboxylate <=> L-Glutamate 5-semialdehyde. L-Glutamate 5-semialdehyde <=> (S)-1-Pyrroline-5-carboxylate + H2O (R03314). Non-enzymatic.
3) L-Glutamate 5-semialdehyde => L-Glutamate. L-Glutamate 5-semialdehyde + NADP+ + H2O <=> L-Glutamate + NADPH + H+ (R13148, EC 1.2.1.88). Catalysed by RHH-type transcriptional regulator, proline utilization regulon repressor / proline dehydrogenase / delta 1-pyrroline-5-carboxylate dehydrogenase: putA.

## Reaction sequence 5 (genes listed for only part of it)
1) L-Arginine => Agmatine. L-Arginine <=> Agmatine + CO2 (R00566, EC 4.1.1.19). Catalysed by arginine decarboxylase: ldcA (PA1818); arginine decarboxylase: speA (PA4839).
2) Agmatine => Putrescine. Reaction R01157. No gene is listed for this step.
3) New starting compound: S-Adenosyl-L-methionine => S-Adenosylmethioninamine. S-Adenosyl-L-methionine + H+ <=> S-Adenosylmethioninamine + CO2 (R00178, EC 4.1.1.50). Catalysed by S-adenosylmethionine decarboxylase: speD (PA0654), PA4773.
4) S-Adenosylmethioninamine + Putrescine => Spermidine. S-Adenosylmethioninamine + Putrescine <=> 5'-Methylthioadenosine + Spermidine (R01920, EC 2.5.1.16). Catalysed by spermidine synthase: speE (PA1687), PA4774.

## Reaction sequence 6 (genes listed for only part of it)
1) Putrescine => gamma-L-Glutamylputrescine. Reaction R07414. No gene is listed for this step.
2) gamma-L-Glutamylputrescine => gamma-Glutamyl-gamma-aminobutyraldehyde. gamma-L-Glutamylputrescine + H2O + Oxygen <=> gamma-Glutamyl-gamma-aminobutyraldehyde + Ammonia + Hydrogen peroxide (R07415, EC 1.4.3.-). Catalysed by gamma-glutamylputrescine oxidase: PA1565, PA2317, PA2776, PA5309.
3) gamma-Glutamyl-gamma-aminobutyraldehyde => 4-(L-gamma-Glutamylamino)butanoate. gamma-Glutamyl-gamma-aminobutyraldehyde + NAD+ + H2O <=> 4-(L-gamma-Glutamylamino)butanoate + NADH + H+ (R07417, EC 1.2.1.99). Catalysed by 4-(gamma-glutamylamino)butanal dehydrogenase: PA0219, PA4189. Alternatively: gamma-Glutamyl-gamma-aminobutyraldehyde + NADP+ + H2O <=> 4-(L-gamma-Glutamylamino)butanoate + NADPH + H+ (R07418, EC 1.2.1.99). Catalysed by 4-(gamma-glutamylamino)butanal dehydrogenase: PA0219, PA4189.
4) 4-(L-gamma-Glutamylamino)butanoate => 4-Aminobutanoate. Reaction R07419. No gene is listed for this step.

## Further reactions
- (S)-1-Pyrroline-5-carboxylate <=> L-Proline. L-Proline + NAD+ <=> (S)-1-Pyrroline-5-carboxylate + NADH + H+ (R01248, EC 1.5.1.2). Catalysed by pyrroline-5-carboxylate reductase: proC.
- L-Ornithine => Putrescine. L-Ornithine <=> Putrescine + CO2 (R00670, EC 4.1.1.17). Catalysed by ornithine decarboxylase: speC (PA4519).
- 4-Guanidinobutanamide => 4-Guanidinobutanoate. 4-Guanidinobutanamide + H2O <=> 4-Guanidinobutanoate + Ammonia (R03180, EC 3.5.1.4). Catalysed by amidase: PA0202, PA0704, amiE (PA3366), PA4163, PA4342.
- 4-Guanidinobutanoate <=> 4-Aminobutanoate. 4-Guanidinobutanoate + H2O <=> 4-Aminobutanoate + Urea (R01990, EC 3.5.3.7). Catalysed by guanidinobutyrase: gbuA (PA1421).
- L-Arginine => 5-Guanidino-2-oxopentanoate. L-Arginine + Pyruvate <=> 5-Guanidino-2-oxopentanoate + L-Alanine (R08197, EC 2.6.1.84). Catalysed by arginine:pyruvate transaminase: aruH (PA4976).
- 5-Guanidino-2-oxopentanoate => 4-Guanidinobutanal. 5-Guanidino-2-oxopentanoate <=> 4-Guanidinobutanal + CO2 (R03178, EC 4.1.1.75). Catalysed by 5-guanidino-2-oxopentanoate decarboxylase: aruI (PA4977).
- 4-Guanidinobutanal => 4-Guanidinobutanoate. 4-Guanidinobutanal + NAD+ + H2O <=> 4-Guanidinobutanoate + NADH + H+ (R03177, EC 1.2.1.54). Catalysed by 4-guanidinobutyraldehyde dehydrogenase / NAD-dependent aldehyde dehydrogenase: PA5312.
- Agmatine => N-Carbamoylputrescine. Agmatine + H2O <=> N-Carbamoylputrescine + Ammonia (R01416, EC 3.5.3.12). Catalysed by agmatine deiminase: aguA (PA0292).
- N-Carbamoylputrescine => Putrescine. N-Carbamoylputrescine + H2O <=> Putrescine + CO2 + Ammonia (R01152, EC 3.5.1.53). Catalysed by N-carbamoylputrescine amidase: aguB (PA0293).
- 4-Aminobutyraldehyde => 4-Aminobutanoate. 4-Aminobutyraldehyde + NADP+ + H2O <=> 4-Aminobutanoate + NADPH + H+ (R01986, EC 1.2.1.3). Catalysed by aldehyde dehydrogenase (NAD+): PA4899.
- 4-Aminobutyraldehyde => 4-Aminobutanoate. 4-Aminobutyraldehyde + NAD+ + H2O <=> 4-Aminobutanoate + NADH + H+ (R02549, EC 1.2.1.3, 1.2.1.-). Catalysed by aldehyde dehydrogenase (NAD+): PA4899; 4-guanidinobutyraldehyde dehydrogenase / NAD-dependent aldehyde dehydrogenase: PA5312.
- Putrescine => N-Acetylputrescine. Acetyl-CoA + Putrescine <=> CoA + N-Acetylputrescine (R01154, EC 2.3.1.57). Catalysed by diamine N-acetyltransferase: PA4114.
- Putrescine => 4-Aminobutyraldehyde. Putrescine + Pyruvate <=> 4-Aminobutyraldehyde + L-Alanine (R08714, EC 2.6.1.113). Catalysed by putrescine---pyruvate transaminase: PA0221, spuC (PA0299).
- Spermidine => 4-Aminobutyraldehyde. Spermidine + Oxygen + H2O <=> 1,3-Diaminopropane + 4-Aminobutyraldehyde + Hydrogen peroxide (R01914, EC 1.5.99.6). Catalysed by spermidine dehydrogenase: spdH (PA3713).
- Spermidine => 4-Aminobutyraldehyde. Spermidine + Acceptor + H2O <=> 1,3-Diaminopropane + 4-Aminobutyraldehyde + Reduced acceptor (R01915, EC 1.5.99.6). Catalysed by spermidine dehydrogenase: spdH.
- Creatinine => N-Methylhydantoin. Creatinine + H2O <=> N-Methylhydantoin + Ammonia (R02922, EC 3.5.4.21). Catalysed by cytosine/creatinine deaminase: codA (PA0437).
- L-Glutamate 5-semialdehyde => L-Glutamate. L-Glutamate 5-semialdehyde + NAD+ + H2O <=> L-Glutamate + NADH + H+ (R00245, EC 1.2.1.88). Catalysed by RHH-type transcriptional regulator, proline utilization regulon repressor / proline dehydrogenase / delta 1-pyrroline-5-carboxylate dehydrogenase: putA.
- (S)-1-Pyrroline-5-carboxylate => L-Glutamate. (S)-1-Pyrroline-5-carboxylate + NAD+ + 2 H2O <=> L-Glutamate + NADH + H+ (R00707, EC 1.2.1.88). Catalysed by RHH-type transcriptional regulator, proline utilization regulon repressor / proline dehydrogenase / delta 1-pyrroline-5-carboxylate dehydrogenase: putA.
- L-1-Pyrroline-3-hydroxy-5-carboxylate => Hydroxyproline. Hydroxyproline + NAD+ <=> L-1-Pyrroline-3-hydroxy-5-carboxylate + NADH + H+ (R03291, EC 1.5.1.2). Catalysed by pyrroline-5-carboxylate reductase: proC.
- L-1-Pyrroline-3-hydroxy-5-carboxylate => Hydroxyproline. Hydroxyproline + NADP+ <=> L-1-Pyrroline-3-hydroxy-5-carboxylate + NADPH + H+ (R03293, EC 1.5.1.2). Catalysed by pyrroline-5-carboxylate reductase: proC.
- L-4-Hydroxyglutamate semialdehyde => L-erythro-4-Hydroxyglutamate. L-erythro-4-Hydroxyglutamate + NADH + H+ <=> L-4-Hydroxyglutamate semialdehyde + NAD+ + H2O (R05051, EC 1.2.1.88). Catalysed by RHH-type transcriptional regulator, proline utilization regulon repressor / proline dehydrogenase / delta 1-pyrroline-5-carboxylate dehydrogenase: putA.
- L-erythro-4-Hydroxyglutamate => (4R)-4-Hydroxy-2-oxoglutarate. L-erythro-4-Hydroxyglutamate + 2-Oxoglutarate <=> (4R)-4-Hydroxy-2-oxoglutarate + L-Glutamate (R05052, EC 2.6.1.1). Catalysed by aspartate aminotransferase: phhC (PA0870).
- L-1-Pyrroline-3-hydroxy-5-carboxylate => L-erythro-4-Hydroxyglutamate. L-1-Pyrroline-3-hydroxy-5-carboxylate + NAD+ + 2 H2O <=> L-erythro-4-Hydroxyglutamate + NADH + H+ (R04444, EC 1.2.1.88). Catalysed by RHH-type transcriptional regulator, proline utilization regulon repressor / proline dehydrogenase / delta 1-pyrroline-5-carboxylate dehydrogenase: putA.
- L-1-Pyrroline-3-hydroxy-5-carboxylate => L-erythro-4-Hydroxyglutamate. L-1-Pyrroline-3-hydroxy-5-carboxylate + NADP+ + 2 H2O <=> L-erythro-4-Hydroxyglutamate + NADPH + H+ (R04445, EC 1.2.1.88). Catalysed by RHH-type transcriptional regulator, proline utilization regulon repressor / proline dehydrogenase / delta 1-pyrroline-5-carboxylate dehydrogenase: putA.
- Peptide => L-Proline. Peptide + H2O <=> L-Proline + Peptide (R00135, EC 3.4.11.5). Catalysed by proline iminopeptidase: PA5080.
- trans-3-Hydroxy-L-proline => 1-Pyrroline-2-carboxylate. trans-3-Hydroxy-L-proline <=> 1-Pyrroline-2-carboxylate + H2O (R04374, EC 4.2.1.77). Catalysed by trans-L-3-hydroxyproline dehydratase: PA1255.
- cis-3-Hydroxy-L-proline => 1-Pyrroline-2-carboxylate. cis-3-Hydroxy-L-proline <=> 1-Pyrroline-2-carboxylate + H2O (R11625, EC 4.2.1.171). Catalysed by cis-L-3-hydroxyproline dehydratase: PA1259.

## Compounds on the reference map, across all species
Peptide; S-Adenosyl-L-methionine; Pyruvate; L-Glutamate; Glyoxylate; L-Arginine; L-Ornithine; Urea; Putrescine; L-Proline; Agmatine; Sarcosine; p-Coumaroyl-CoA; Creatine; Spermidine; 4-Aminobutanoate; Feruloyl-CoA; 5-Aminopentanoate; N-Carbamoylputrescine; L-Aspartate 4-semialdehyde; Nitric oxide; 4-Aminobutyraldehyde; Guanidinoacetate; Spermine; D-Proline; Creatinine; Homocarnosine; 1,3-Diaminopropane; 4-Guanidinobutanoate; N-Carbamoylsarcosine; 5-Amino-2-oxopentanoic acid; S-Adenosylmethioninamine; Hydroxyproline; L-Glutamate 5-semialdehyde; N-Acetyl-L-glutamate 5-semialdehyde; Nopaline; Phosphocreatine; N-Methylhydantoin; 4-Guanidinobutanal; N-Acetylputrescine; 4-Acetamidobutanoate; 4-Guanidinobutanamide; Phosphoguanidinoacetate; L-Glutamyl 5-phosphate; N2-Succinyl-L-arginine; Norspermidine; N2-Succinyl-L-ornithine; 1-Pyrroline-2-carboxylate; 5-Guanidino-2-oxopentanoate; (S)-1-Pyrroline-5-carboxylate; Octopine; L-1-Pyrroline-3-hydroxy-5-carboxylate; trans-3-Hydroxy-L-proline; N-Succinyl-L-glutamate; N-Succinyl-L-glutamate 5-semialdehyde; N(omega)-Hydroxyarginine; N4-Acetylaminobutanal; L-4-Hydroxyglutamate semialdehyde; L-Arginine phosphate; (4R)-4-Hydroxy-2-oxoglutarate; L-erythro-4-Hydroxyglutamate; Feruloylputrescine; gamma-L-Glutamylputrescine; gamma-Glutamyl-gamma-aminobutyraldehyde; 4-(L-gamma-Glutamylamino)butanoate; Carboxyspermidine; Carboxynorspermidine; p-Coumaroylputrescine; cis-3-Hydroxy-L-proline; N1-(3-Aminopropyl)agmatine; N1-[(S)-3-amino-3-carboxypropyl]agmatine

The pathway described above: Arginine and proline metabolism - Pseudomonas aeruginosa PAO1
KEGG pathway pae00330
Class: Metabolism > Amino acid metabolism

## Modules complete in this genome
- GABA biosynthesis, eukaryotes, putrescine => GABA (M00135)
- Proline biosynthesis, glutamate => proline (M00015)
- Arginine succinyltransferase pathway, arginine => glutamate (M00879)
- Proline degradation, proline => glutamate (M00970)

## Related pathways
- Citrate cycle (TCA cycle); Arginine biosynthesis; Alanine, aspartate and glutamate metabolism; Glycine, serine and threonine metabolism; Cysteine and methionine metabolism; Lysine degradation; beta-Alanine metabolism; D-Amino acid metabolism; Glutathione metabolism; Glyoxylate and dicarboxylate metabolism; Butanoate metabolism; Pantothenate and CoA biosynthesis

## References
- Haake P and Allen GW. Studies on phosphorylation by phosphoroguanidinates. The mechanism of action of creatine: ATP transphosphorylase (creatine kinase). Proc Natl Acad Sci U S A 68:2691-3 (1971) PMID:5288244
- Kurihara S et al. Gamma-glutamyl-gamma-aminobutyrate hydrolase in the putrescine utilization pathway of Escherichia coli K-12. FEMS Microbiol Lett 256:318-23 (2006) doi:10.1111/j.1574-6968.2006.00137.x
- Kurihara S et al. A novel putrescine utilization pathway involves gamma-glutamylated intermediates of Escherichia coli K-12. J Biol Chem 280:4602-8 (2005) doi:10.1074/jbc.M411114200
